reannotated_base_v3 (JBEI/OMG): beta-Alanine metabolism
Organism: an organism or community that the file does not name
4 reactions and 46 genes.
The model file names no subsystems; reactions are grouped by the subsystem or pathway that their identifiers have in BiGG, VMH, KEGG or MetaCyc, so a group may be only a fragment of its pathway.

- H2O + NAD + 3-Aminopropanal <=> NADH + H+ + beta-Alanine in the cytosol. RXN-6382.m.chlamyexp.NAD_NADH (EC 1.2.1.-, 1.2.1.19, 1.2.1.3, 1.2.1.5), encoded by Pd630_LPD0909042 or Pd630_LPD120660 or Pd630_LPD091402 or Pd630_LPD0906282 or Pd630_LPD0904462 or Pd630_LPD160283 or Pd630_LPD09001837 or Pd630_LPD01705 or Pd630_LPD0909184 or Pd630_LPD160264 or Pd630_LPD0909515 or Pd630_LPD0901895 or Pd630_LPD07415 or Pd630_LPD07542 or Pd630_LPD00681 or Pd630_LPD091888 or Pd630_LPD07408 or Pd630_LPD04493 or Pd630_LPD0909520 or Pd630_LPD100150 or Pd630_LPD0909476 or Pd630_LPD0909325 or Pd630_LPD0906666 or Pd630_LPD07286 or Pd630_LPD120604 or Pd630_LPD0909722 or Pd630_LPD0909578 or Pd630_LPD0906425 or Pd630_LPD120674 or Pd630_LPD090974 or Pd630_LPD100865 or Pd630_LPD120585 or Pd630_LPD02722 or Pd630_LPD07413 or Pd630_LPD07277 or Pd630_LPD03688 or Pd630_LPD0908924 or Pd630_LPD0909080 or Pd630_LPD0905986 or Pd630_LPD0323094 or Pd630_LPD0908810 or Pd630_LPD0906208 or Pd630_LPD0909350.
- ATP + beta-Alanine + Pantoate <=> PPi + AMP + PAN in the cytosol. Pantoate:beta-alanine ligase (AMP-forming) (EC 6.3.2.1), encoded by Pd630_LPD091939.
- 2-Oxoglutarate + beta-Alanine <=> L-Glutamate + 3-Oxopropanoate in the cytosol. beta-alanine:2-oxoglutarate aminotransferase (EC 2.6.1.19, 2.6.1.55), no gene assigned.
- L-Aspartate <=> CO2 + beta-Alanine in the cytosol. L-aspartate 1-carboxy-lyase (beta-alanine-forming) (EC 4.1.1.11, 4.1.1.15), encoded by Pd630_LPD0901700 or Pd630_LPD0904364.

Genes: Pd630_LPD091939, Pd630_LPD0909042, Pd630_LPD120660, Pd630_LPD091402, Pd630_LPD0906282, Pd630_LPD0904462, Pd630_LPD160283, Pd630_LPD09001837, Pd630_LPD01705, Pd630_LPD0909184, Pd630_LPD160264, Pd630_LPD0909515, Pd630_LPD0901895, Pd630_LPD07415, Pd630_LPD07542, Pd630_LPD00681, Pd630_LPD091888, Pd630_LPD07408, Pd630_LPD04493, Pd630_LPD0909520, Pd630_LPD100150, Pd630_LPD0909476, Pd630_LPD0909325, Pd630_LPD0906666, Pd630_LPD07286, Pd630_LPD120604, Pd630_LPD0909722, Pd630_LPD0909578, Pd630_LPD0906425, Pd630_LPD120674, Pd630_LPD090974, Pd630_LPD100865, Pd630_LPD120585, Pd630_LPD02722, Pd630_LPD07413, Pd630_LPD07277, Pd630_LPD03688, Pd630_LPD0908924, Pd630_LPD0909080, Pd630_LPD0905986, Pd630_LPD0323094, Pd630_LPD0908810, Pd630_LPD0906208, Pd630_LPD0909350, Pd630_LPD0901700, Pd630_LPD0904364